A KEGG organism pathway
Organism: Bordetella pertussis Tohama I (Prokaryotes > Bacteria > Betaproteobacteria > Bordetella)
Projected from a reference pathway through KEGG orthologs, so not all of it need apply to this organism.

[Reactions]
  5-Fluoromuconolactone => 2-Maleylacetate. 5-Fluoromuconolactone + H2O <=> 2-Maleylacetate + Hydrofluoric acid (R08120, EC 3.1.1.45). Catalysed by carboxymethylenebutenolidase: BP2713, BP1256.
  4-Fluoromuconolactone => 2-Maleylacetate. 4-Fluoromuconolactone + H2O <=> 2-Maleylacetate + Hydrofluoric acid (R08121, EC 3.1.1.45). Catalysed by carboxymethylenebutenolidase: BP2713, BP1256.

Name of this pathway: Fluorobenzoate degradation - Bordetella pertussis Tohama I
KEGG pathway bpe00364
Class: Metabolism > Xenobiotics biodegradation and metabolism
